Central Metabolism in an organism or community that the file does not name
Subsystem of SRR9275463.asm1 (Gibbons-Lab/2021_microbiome_course_data), a genome-scale metabolic model of an organism or community that the file does not name. It holds 3 reactions and 3 genes.
The model file names no subsystems; reactions are grouped by the subsystem or pathway that their identifiers have in BiGG, VMH, KEGG or MetaCyc, so a group may be only a fragment of its pathway.

1. 1,3-propanediol dehydrogenase, EC 1.1.1.202
   3-Hydroxypropanal + H+ + NADH <=> 1,3-Propanediol + NAD+  (cytosol)
   Genes: k141_71_25
   Rhea 23188, 23189; KEGG R03119; MetaNetX MNXR94691

2. Fumarate reductase / succinate dehydrogenase (irreversible) (periplasmic, membrane potential dissipating)
   2 H+ [periplasm] + Menaquinone 8 [cytosol] + Succinate [cytosol] => Fumarate [cytosol] + 2 H+ [cytosol] + Menaquinol 8 [cytosol]
   Genes: k141_29_27
   MetaNetX MNXR99638

3. Pyruvate,phosphate dikinase., EC 2.7.9.1
   ATP + Phosphate + Pyruvate => AMP + H+ + Phosphoenolpyruvate + Diphosphate  (cytosol)
   Genes: k141_24_11
   Rhea 10756, 10757; KEGG R00206; MetaNetX MNXR103107

Genes: k141_71_25, k141_29_27, k141_24_11